# Aminoacyl-tRNA biosynthesis - Dokdonia sp. Dokd-P16
KEGG pathway dod00970
Organism: Dokdonia sp. Dokd-P16 (Prokaryotes > Bacteria > Bacteroidota > Dokdonia)
The steps and any description are KEGG's general ones. This genome's genes are matched to them by orthology.
Class: Genetic Information Processing > Translation

## Reactions
- L-Tyrosine => L-Tyrosyl-tRNA(Tyr). ATP + L-Tyrosine + tRNA(Tyr) <=> AMP + Diphosphate + L-Tyrosyl-tRNA(Tyr) (R02918, EC 6.1.1.1). Catalysed by tyrosyl-tRNA synthetase: DCS32_04610.
- L-Alanine => L-Alanyl-tRNA. ATP + L-Alanine + tRNA(Ala) <=> AMP + Diphosphate + L-Alanyl-tRNA (R03038, EC 6.1.1.7). Catalysed by alanyl-tRNA synthetase: DCS32_03900.
- L-Arginine => L-Arginyl-tRNA(Arg). ATP + L-Arginine + tRNA(Arg) <=> AMP + Diphosphate + L-Arginyl-tRNA(Arg) (R03646, EC 6.1.1.19). Catalysed by arginyl-tRNA synthetase: DCS32_09710.
- L-Asparagine => L-Asparaginyl-tRNA(Asn). ATP + L-Asparagine + tRNA(Asn) <=> AMP + Diphosphate + L-Asparaginyl-tRNA(Asn) (R03648, EC 6.1.1.22). Catalysed by asparaginyl-tRNA synthetase: DCS32_08555.
- L-Cysteine => L-Cysteinyl-tRNA(Cys). ATP + L-Cysteine + tRNA(Cys) <=> AMP + Diphosphate + L-Cysteinyl-tRNA(Cys) (R03650, EC 6.1.1.16). Catalysed by cysteinyl-tRNA synthetase: DCS32_10125.
- L-Glutamine => Glutaminyl-tRNA. ATP + L-Glutamine + tRNA(Gln) <=> AMP + Diphosphate + Glutaminyl-tRNA (R03652, EC 6.1.1.18). Catalysed by glutaminyl-tRNA synthetase: DCS32_06155.
- Glycine => Glycyl-tRNA(Gly). ATP + Glycine + tRNA(Gly) <=> AMP + Diphosphate + Glycyl-tRNA(Gly) (R03654, EC 6.1.1.14). Catalysed by glycyl-tRNA synthetase: DCS32_07280.
- L-Histidine => L-Histidyl-tRNA(His). ATP + L-Histidine + tRNA(His) <=> AMP + Diphosphate + L-Histidyl-tRNA(His) (R03655, EC 6.1.1.21). Catalysed by histidyl-tRNA synthetase: DCS32_14810.
- L-Isoleucine => L-Isoleucyl-tRNA(Ile). ATP + L-Isoleucine + tRNA(Ile) <=> AMP + Diphosphate + L-Isoleucyl-tRNA(Ile) (R03656, EC 6.1.1.5). Catalysed by isoleucyl-tRNA synthetase: DCS32_06555.
- L-Leucine => L-Leucyl-tRNA. ATP + L-Leucine + tRNA(Leu) <=> AMP + Diphosphate + L-Leucyl-tRNA (R03657, EC 6.1.1.4). Catalysed by leucyl-tRNA synthetase: DCS32_05210.
- L-Lysine => L-Lysyl-tRNA. ATP + L-Lysine + tRNA(Lys) <=> AMP + Diphosphate + L-Lysyl-tRNA (R03658, EC 6.1.1.6). Catalysed by lysyl-tRNA synthetase, class II: lysS (DCS32_03715).
- L-Methionine => L-Methionyl-tRNA. ATP + L-Methionine + tRNA(Met) <=> AMP + Diphosphate + L-Methionyl-tRNA (R03659, EC 6.1.1.10). Catalysed by methionyl-tRNA synthetase: DCS32_06940.
- L-Methionyl-tRNA + 10-Formyltetrahydrofolate <=> Tetrahydrofolate + N-Formylmethionyl-tRNA (R03940, EC 2.1.2.9). Catalysed by methionyl-tRNA formyltransferase: DCS32_01025.
- L-Phenylalanine => L-Phenylalanyl-tRNA(Phe). ATP + L-Phenylalanine + tRNA(Phe) <=> AMP + Diphosphate + L-Phenylalanyl-tRNA(Phe) (R03660, EC 6.1.1.20). Catalysed by phenylalanyl-tRNA synthetase alpha chain: DCS32_05385; phenylalanyl-tRNA synthetase beta chain: DCS32_12850.
- L-Proline => L-Prolyl-tRNA(Pro). ATP + L-Proline + tRNA(Pro) <=> AMP + Diphosphate + L-Prolyl-tRNA(Pro) (R03661, EC 6.1.1.15). Catalysed by prolyl-tRNA synthetase: DCS32_01060.
- L-Serine => L-Seryl-tRNA(Ser). ATP + L-Serine + tRNA(Ser) <=> AMP + Diphosphate + L-Seryl-tRNA(Ser) (R03662, EC 6.1.1.11). Catalysed by seryl-tRNA synthetase: DCS32_07050.
- L-Threonine => L-Threonyl-tRNA(Thr). ATP + L-Threonine + tRNA(Thr) <=> AMP + Diphosphate + L-Threonyl-tRNA(Thr) (R03663, EC 6.1.1.3). Catalysed by threonyl-tRNA synthetase: DCS32_01210.
- L-Tryptophan => L-Tryptophanyl-tRNA(Trp). ATP + L-Tryptophan + tRNA(Trp) <=> AMP + Diphosphate + L-Tryptophanyl-tRNA(Trp) (R03664, EC 6.1.1.2). Catalysed by tryptophanyl-tRNA synthetase: trpS (DCS32_06610).
- L-Valine => L-Valyl-tRNA(Val). ATP + L-Valine + tRNA(Val) <=> AMP + Diphosphate + L-Valyl-tRNA(Val) (R03665, EC 6.1.1.9). Catalysed by valyl-tRNA synthetase: DCS32_02930.
- L-Aspartate => L-Aspartyl-tRNA(Asp). tRNA(Asp) + L-Aspartate + ATP <=> L-Aspartyl-tRNA(Asp) + Diphosphate + AMP (R05577, EC 6.1.1.12). Catalysed by aspartyl-tRNA synthetase: DCS32_04650.
- L-Glutamate => L-Glutamyl-tRNA(Glu). tRNA(Glu) + L-Glutamate + ATP <=> L-Glutamyl-tRNA(Glu) + Diphosphate + AMP (R05578, EC 6.1.1.17). Catalysed by glutamyl-tRNA synthetase: DCS32_06125.
- L-Serine => L-Seryl-tRNA(Sec). ATP + L-Serine + tRNA(Sec) <=> AMP + Diphosphate + L-Seryl-tRNA(Sec) (R08218, EC 6.1.1.11). Catalysed by seryl-tRNA synthetase: DCS32_07050.

## Other genes on the map
- DCS32_06295: tRNA-Ala [K14218]
- DCS32_00915: tRNA-Ala [K14218]
- DCS32_01195: tRNA-Ala [K14218]
- DCS32_03670: tRNA-Ala [K14218]
- DCS32_15250: tRNA-Arg [K14219]
- DCS32_14630: tRNA-Arg [K14219]
- DCS32_02330: tRNA-Arg [K14219]
- DCS32_05170: tRNA-Asn [K14220]
- DCS32_05175: tRNA-Asp [K14221]
- DCS32_06170: tRNA-Cys [K14222]
- DCS32_04215: tRNA-Gln [K14223]
- DCS32_01070: tRNA-Glu [K14224]
- DCS32_01065: tRNA-Glu [K14224]
- DCS32_09385: tRNA-Gly [K14225]
- DCS32_08015: tRNA-Gly [K14225]
- DCS32_10235: tRNA-Gly [K14225]
- DCS32_12775: tRNA-His [K14226]
- DCS32_00920: tRNA-Ile [K14227]
- DCS32_01200: tRNA-Ile [K14227]
- DCS32_03675: tRNA-Ile [K14227]
- DCS32_08010: tRNA-Leu [K14228]
- DCS32_04775: tRNA-Leu [K14228]
- DCS32_07005: tRNA-Leu [K14228]
- DCS32_02080: tRNA-Leu [K14228]
- DCS32_02070: tRNA-Lys [K14229]
- DCS32_02075: tRNA-Lys [K14229]
- DCS32_03385: tRNA-Met [K14230]
- DCS32_08705: tRNA-Met [K14230]
- DCS32_10695: tRNA-Met [K14230]
- DCS32_08925: tRNA-Phe [K14231]
- DCS32_04540: tRNA-Pro [K14232]
- DCS32_04530: tRNA-Pro [K14232]
- DCS32_14635: tRNA-Pro [K14232]
- DCS32_00100: tRNA-Ser [K14233]
- DCS32_14640: tRNA-Ser [K14233]
- DCS32_03100: tRNA-Ser [K14233]
- DCS32_00350: tRNA-Thr [K14234]
- DCS32_10240: tRNA-Thr [K14234]
- DCS32_10225: tRNA-Thr [K14234]
- DCS32_10250: tRNA-Trp [K14235]
- DCS32_10230: tRNA-Tyr [K14236]
- DCS32_09085: tRNA-Val [K14237]
- DCS32_09090: tRNA-Val [K14237]
